D-glucosaminate degradation in an organism or community that the file does not name
Subsystem of CG (cumbof/muODE), a genome-scale metabolic model of an organism or community that the file does not name. It holds 3 reactions and 4 genes.

- 2-Dehydro-3-deoxy-D-galactonate 6-phosphate <-> Pyruvate + Glyceraldehyde3-phosphate in the cytosol. 2-dehydro-3-deoxy-D-galactonate-6-phosphate D-glyceraldehyde-3-phosphate-lyase (pyruvate-forming) (EC 4.1.2.55, 4.1.2.14), no gene assigned. KEGG R01064; MetaNetX MNXR97220.
- 2-Keto-3-deoxy-6-phosphogluconate <-> Pyruvate + Glyceraldehyde3-phosphate in the cytosol. 2-dehydro-3-deoxy-D-gluconate-6-phosphate D-glyceraldehyde-3-phosphate-lyase (EC 4.1.2.55, 4.1.2.14), no gene assigned. KEGG R05605; MetaNetX MNXR97897.
- (2R)-2-hydroxy-4-oxopentanedioate <-> Pyruvate + Glyoxalate in the cytosol. D-4-Hydroxy-2-oxoglutarate glyoxylate-lyase (EC 4.1.1.112), encoded by CP102272_1_2283 or CP102272_1_5117 or CP102272_1_928 or CP102272_1_929.

Genes: CP102272_1_2283, CP102272_1_5117, CP102272_1_928, CP102272_1_929